A KEGG organism pathway
Organism: Microbacterium protaetiae (Prokaryotes > Bacteria > Actinomycetota > Microbacterium) (part 7 of 7)
Projected from a reference pathway through KEGG orthologs, so not all of it need apply to this organism.

Further reactions
* L-Glutamate 5-semialdehyde <=> L-Glutamate. L-Glutamate 5-semialdehyde + NAD+ + H2O <=> L-Glutamate + NADH + H+ (R00245, EC 1.2.1.88). Catalysed by RHH-type transcriptional regulator, proline utilization regulon repressor / proline dehydrogenase / delta 1-pyrroline-5-carboxylate dehydrogenase: ET475_03385.
* Parapyruvate <=> Pyruvate. Parapyruvate <=> 2 Pyruvate (R00008, EC 4.1.3.17). Catalysed by 4-hydroxy-4-methyl-2-oxoglutarate aldolase: ET475_01805.
* D-Galactose <=> D-Tagatose (R13545, EC 5.3.1.4). Catalysed by L-arabinose isomerase: ET475_10155.
* Arabinan <=> L-Arabinose. Arabinan + H2O <=> Arabinan + L-Arabinose (R01762, EC 3.2.1.55). Catalysed by alpha-L-arabinofuranosidase: ET475_10050.
* sn-Glycerol 3-phosphate <=> Glycerol. sn-Glycerol 3-phosphate + H2O <=> Glycerol + Orthophosphate (R00841, EC 3.1.3.21). Catalysed by glycerol-1-phosphatase: ET475_13195.
* sn-Glycerol 3-phosphate <=> Glycerone phosphate. sn-Glycerol 3-phosphate + NAD+ <=> Glycerone phosphate + NADH + H+ (R00842, EC 1.1.1.94). Catalysed by glycerol-3-phosphate dehydrogenase (NAD(P)+): ET475_14770.
* sn-Glycerol 3-phosphate <=> Glycerone phosphate. sn-Glycerol 3-phosphate + NADP+ <=> Glycerone phosphate + NADPH + H+ (R00844, EC 1.1.1.94). Catalysed by glycerol-3-phosphate dehydrogenase (NAD(P)+): ET475_14770.
* sn-Glycerol 3-phosphate <=> Glycerol. ATP + Glycerol <=> ADP + sn-Glycerol 3-phosphate (R00847, EC 2.7.1.30). Catalysed by glycerol kinase: glpK (ET475_01715).
* sn-Glycerol 3-phosphate <=> Glycerone phosphate. sn-Glycerol 3-phosphate + FAD <=> Glycerone phosphate + FADH2 (R00848, EC 1.1.5.3). Catalysed by glycerol-3-phosphate dehydrogenase: ET475_01720.
* 1,2-Diacyl-sn-glycerol <=> Phosphatidate. ATP + 1,2-Diacyl-sn-glycerol <=> ADP + Phosphatidate (R02240, EC 2.7.1.107). Catalysed by diacylglycerol kinase (ATP): ET475_01345, ET475_09900, ET475_12265.
* N-Acetyl-D-glucosamine 6-phosphate <=> D-Glucosamine 6-phosphate. N-Acetyl-D-glucosamine 6-phosphate + H2O <=> D-Glucosamine 6-phosphate + Acetate (R02059, EC 3.5.1.25). Catalysed by N-acetylglucosamine-6-phosphate deacetylase: nagA (ET475_02250).
* Globotriaosylceramide <=> Globoside. H2O + Globoside <=> N-Acetyl-D-galactosamine + Globotriaosylceramide (R05963, EC 3.2.1.52). Catalysed by hexosaminidase: ET475_02245.
* GM3 <=> GM2. GM2 + H2O <=> GM3 + N-Acetyl-D-galactosamine (R06004, EC 3.2.1.52). Catalysed by hexosaminidase: ET475_02245.
* 5-Dehydro-4-deoxy-D-glucuronate <=> (4S)-4,6-Dihydroxy-2,5-dioxohexanoate (R04383, EC 5.3.1.17). Catalysed by 4-deoxy-L-threo-5-hexosulose-uronate ketol-isomerase: ET475_09820.
* CDP-diacylglycerol <=> Phosphatidylglycerophosphate. CDP-diacylglycerol + sn-Glycerol 3-phosphate <=> CMP + Phosphatidylglycerophosphate (R01801, EC 2.7.8.5). Catalysed by CDP-diacylglycerol---glycerol-3-phosphate 3-phosphatidyltransferase: pgsA (ET475_12905).
* Cardiolipin <=> Phosphatidylglycerol. 2 Phosphatidylglycerol <=> Cardiolipin + Glycerol (R07390, EC 2.7.8.-). Catalysed by cardiolipin synthase A/B: cls (ET475_08475).
* D-Glucose 6-phosphate <=> D-Glucose. ATP + D-Glucose <=> ADP + D-Glucose 6-phosphate (R00299, EC 2.7.1.2). Catalysed by glucokinase: ET475_04735; glucokinase: ET475_02290.
* D-Glucose 6-phosphate <=> D-Fructose 6-phosphate (R00771, EC 5.3.1.9). Catalysed by glucose-6-phosphate isomerase: ET475_10420, ET475_17235.
* Lactosylceramide sulfate <=> Gangliotriaosylceramide-II3 sulfate. Gangliotriaosylceramide-II3 sulfate + H2O <=> Lactosylceramide sulfate + N-Acetyl-D-galactosamine (R12963, EC 3.2.1.52). Catalysed by hexosaminidase: ET475_02245.
* Cys-Gly <=> Glycine + L-Cysteine. Cys-Gly + H2O <=> L-Cysteine + Glycine (R00899, EC 3.4.11.1, 3.4.11.2). Catalysed by leucyl aminopeptidase: ET475_15925; aminopeptidase N: pepN (ET475_11585), pepN (ET475_16790).
* R-S-Cysteinylglycine <=> S-Substituted L-cysteine. R-S-Cysteinylglycine + H2O <=> S-Substituted L-cysteine + Glycine (R04951, EC 3.4.11.1, 3.4.11.2). Catalysed by leucyl aminopeptidase: ET475_15925; aminopeptidase N: pepN.
* Glutathione disulfide <=> Glutathione. Hydrogen peroxide + 2 Glutathione <=> Glutathione disulfide + 2 H2O (R00274, EC 1.11.1.9). Catalysed by glutathione peroxidase: ET475_06340, ET475_16105.
* L-Fucose <=> L-Fucono-1,5-lactone. L-Fucose + NAD+ <=> L-Fucono-1,5-lactone + NADH + H+ (R08926, EC 1.1.1.122). Catalysed by D-threo-aldose 1-dehydrogenase: ET475_00325.
* Nitroalkane <=> Nitrite. Ethylnitronate + Oxygen + Reduced FMN <=> Acetaldehyde + Nitrite + FMN + H2O (R00025, EC 1.13.12.16). Catalysed by nitronate monooxygenase: ET475_10160.
* Peptide <=> L-Proline. Peptide + H2O <=> L-Proline + Peptide (R00135, EC 3.4.11.5). Catalysed by proline iminopeptidase: pip (ET475_07990), ET475_12205.
* 4-Carboxy-4-hydroxy-2-oxoadipate <=> Oxaloacetate. 4-Carboxy-4-hydroxy-2-oxoadipate <=> Oxaloacetate + Pyruvate (R00350, EC 4.1.3.17). Catalysed by 4-hydroxy-4-methyl-2-oxoglutarate aldolase: ET475_01805.
* 4-Hydroxy-2-oxoglutarate <=> Glyoxylate. 4-Hydroxy-2-oxoglutarate <=> Pyruvate + Glyoxylate (R00470, EC 4.1.3.42). Catalysed by 2-dehydro-3-deoxyphosphogluconate aldolase / (4S)-4-hydroxy-2-oxoglutarate aldolase: ET475_02710.
* ITP <=> IMP. ITP + H2O <=> IMP + Diphosphate (R00720, EC 3.6.1.66). Catalysed by XTP/dITP diphosphohydrolase: rdgB.
* ITP <=> IDP. ATP + IDP <=> ADP + ITP (R00722, EC 2.7.4.6). Catalysed by nucleoside-diphosphate kinase: ET475_16655.
* Ethanol <=> Acetaldehyde. Ethanol + NAD+ <=> Acetaldehyde + NADH + H+ (R00754, EC 1.1.1.1). Catalysed by alcohol dehydrogenase: ET475_01990; alcohol dehydrogenase, propanol-preferring: ET475_09990, adhP.
* D-Sorbitol <=> D-Fructose. D-Sorbitol + NAD+ <=> D-Fructose + NADH + H+ (R00875, EC 1.1.1.14). Catalysed by L-iditol 2-dehydrogenase: ET475_09015.
* Dolichyl phosphate D-mannose <=> GDP-mannose + Dolichyl phosphate. GDP-mannose + Dolichyl phosphate <=> GDP + Dolichyl phosphate D-mannose (R01009, EC 2.4.1.83). Catalysed by dolichol-phosphate mannosyltransferase: ET475_08090.
* D-Ribose <=> D-Ribose 5-phosphate. ATP + D-Ribose <=> ADP + D-Ribose 5-phosphate (R01051, EC 2.7.1.15). Catalysed by ribokinase: ET475_09065.
* ADP-ribose <=> D-Ribose 5-phosphate. ADP-ribose + H2O <=> AMP + D-Ribose 5-phosphate (R01054, EC 3.6.1.13, 3.6.1.-). Catalysed by ADP-ribose diphosphatase: ET475_16735.
* O-Acetyl-L-homoserine <=> L-Homocysteine. O-Acetyl-L-homoserine + Hydrogen sulfide <=> L-Homocysteine + Acetate (R01287, EC 2.5.1.49). Catalysed by O-acetylhomoserine (thiol)-lyase: ET475_00395, ET475_12330.
* Acyl-[acyl-carrier protein] <=> trans-2,3-Dehydroacyl-[acyl-carrier protein]. Acyl-[acyl-carrier protein] + NADP+ <=> trans-2,3-Dehydroacyl-[acyl-carrier protein] + NADPH + H+ (R01404, EC 1.3.1.104). Catalysed by enoyl-[acyl-carrier protein] reductase III: ET475_01045.
* 1,4-beta-D-Xylan <=> D-Xylose. D-Xylose + 1,4-beta-D-Xylan <=> 1,4-beta-D-Xylan + H2O (R01433, EC 3.2.1.37). Catalysed by xylan 1,4-beta-xylosidase: ET475_02140, ET475_09500.
* D-Xylose <=> D-Xylulose (R01432, EC 5.3.1.5). Catalysed by xylose isomerase: ET475_05980.
* D-Xylose <=> Xylitol. Xylitol + Oxygen <=> D-Xylose + Hydrogen peroxide (R07152, EC 1.1.3.41). Catalysed by alditol oxidase: ET475_10055.
* Deoxycytidine <=> dCMP. dCMP + H2O <=> Deoxycytidine + Orthophosphate (R01664, EC 3.1.3.5). Catalysed by 5'-nucleotidase: ET475_02630, ET475_05885; 5'-nucleotidase: ET475_04730.
* O-Acetyl-L-homoserine <=> L-Homoserine. Acetyl-CoA + L-Homoserine <=> CoA + O-Acetyl-L-homoserine (R01776, EC 2.3.1.31). Catalysed by homoserine O-acetyltransferase/O-succinyltransferase: ET475_12320.
* Quinate <=> 3-Dehydroquinate. Quinate + NAD+ <=> 3-Dehydroquinate + NADH + H+ (R01872, EC 1.1.1.24). Catalysed by quinate/shikimate dehydrogenase (NAD+): ET475_04355.
* O-Acetyl-L-homoserine <=> L-Homocysteine. O-Acetyl-L-homoserine + Thiosulfate + Thioredoxin + H+ <=> L-Homocysteine + Sulfite + Thioredoxin disulfide + Acetate (R02026). Catalysed by O-acetylhomoserine (thiol)-lyase: ET475_00395, ET475_12330.
* Imidazole-4-acetaldehyde <=> Imidazole-4-acetate. Imidazole-4-acetaldehyde + NAD+ + H2O <=> Imidazole-4-acetate + NADH + H+ (R04065, EC 1.2.1.3). Catalysed by aldehyde dehydrogenase (NAD+): ET475_12690.
* Mannitol <=> D-Mannitol 1-phosphate. D-Mannitol 1-phosphate + H2O <=> Mannitol + Orthophosphate (R02167, EC 3.1.3.22). Catalysed by mannitol-1-/sugar-/sorbitol-6-phosphatase: ET475_02065.
* D-Mannitol 1-phosphate <=> D-Fructose 6-phosphate. D-Mannitol 1-phosphate + NAD+ <=> D-Fructose 6-phosphate + NADH + H+ (R00758, EC 1.1.1.17). Catalysed by mannitol-1-phosphate 5-dehydrogenase: ET475_11635.
* Nicotinamide-beta-riboside <=> Nicotinamide. Nicotinamide-beta-riboside + Orthophosphate <=> Nicotinamide + alpha-D-Ribose 1-phosphate (R02294, EC 2.4.2.1). Catalysed by purine-nucleoside phosphorylase: ET475_11680.
* Nicotinamide-beta-riboside <=> Nicotinamide D-ribonucleotide. Nicotinamide D-ribonucleotide + H2O <=> Nicotinamide-beta-riboside + Orthophosphate (R02323, EC 3.1.3.5). Catalysed by 5'-nucleotidase: ET475_02630, ET475_05885; 5'-nucleotidase: ET475_04730.
* Nicotinamide D-ribonucleotide <=> NAD+. NAD+ + H2O <=> AMP + Nicotinamide D-ribonucleotide (R00103, EC 3.6.1.22). Catalysed by NAD+ diphosphatase: ET475_14270.
* Nicotinamide D-ribonucleotide <=> NAD+. ATP + Nicotinamide D-ribonucleotide <=> Diphosphate + NAD+ (R00137, EC 2.7.7.18). Catalysed by nicotinate-nucleotide adenylyltransferase: ET475_16605.
* Nicotinamide D-ribonucleotide <=> Nicotinate D-ribonucleotide. Nicotinamide D-ribonucleotide + H2O <=> Nicotinate D-ribonucleotide + Ammonia (R02322, EC 3.5.1.42). Catalysed by nicotinamide-nucleotide amidase: ET475_12910.
* L-Rhamnose <=> L-Rhamnulose (R02437, EC 5.3.1.14). Catalysed by L-rhamnose isomerase / sugar isomerase: rhaI (ET475_03285).
* L-Rhamnulose <=> L-Rhamnulose 1-phosphate. ATP + L-Rhamnulose <=> ADP + L-Rhamnulose 1-phosphate (R03014, EC 2.7.1.5). Catalysed by rhamnulokinase: ET475_03305.
* 2-Dehydro-3-deoxy-L-rhamnonate <=> 2,4-Diketo-3-deoxy-L-fuconate. 2-Dehydro-3-deoxy-L-rhamnonate + NAD+ <=> 2,4-Diketo-3-deoxy-L-fuconate + NADH + H+ (R11339, EC 1.1.1.401). Catalysed by 2-dehydro-3-deoxy-L-rhamnonate dehydrogenase (NAD+): ET475_04325.
* 2,4-Diketo-3-deoxy-L-fuconate <=> (S)-Lactate. 2,4-Diketo-3-deoxy-L-fuconate + H2O <=> (S)-Lactate + Pyruvate (R10691, EC 3.7.1.26). Catalysed by 2,4-didehydro-3-deoxy-L-rhamnonate hydrolase: ET475_00335, ET475_12760.
* Deoxycytidine <=> Deoxyuridine. Deoxycytidine + H2O <=> Deoxyuridine + Ammonia (R02485, EC 3.5.4.5). Catalysed by cytidine deaminase: ET475_01630.
* Deoxyuridine <=> dUMP. ATP + Deoxyuridine <=> ADP + dUMP (R02099, EC 2.7.1.21). Catalysed by thymidine kinase: ET475_01480.
* Deoxyuridine <=> dUMP. dUMP + H2O <=> Deoxyuridine + Orthophosphate (R02102, EC 3.1.3.5). Catalysed by 5'-nucleotidase: ET475_02630, ET475_05885; 5'-nucleotidase: ET475_04730.
* Deoxyuridine <=> Uracil. Deoxyuridine + Orthophosphate <=> Uracil + 2-Deoxy-D-ribose 1-phosphate (R02484, EC 2.4.2.4, 2.4.2.1). Catalysed by thymidine phosphorylase: ET475_01625; purine-nucleoside phosphorylase: ET475_11680.
* (R)-S-Lactoylglutathione <=> Methylglyoxal. (R)-S-Lactoylglutathione <=> Glutathione + Methylglyoxal (R02530, EC 4.4.1.5). Catalysed by lactoylglutathione lyase: ET475_06095.
* Mannitol <=> D-Mannitol 1-phosphate. Protein N(pi)-phospho-L-histidine + Mannitol <=> Protein histidine + D-Mannitol 1-phosphate (R02704, EC 2.7.1.197). Catalysed by mannitol PTS system EIIA component: ET475_11640; mannitol PTS system EIICBA or EIICB component: ET475_11645.
* beta-D-Fructose 6-phosphate <=> alpha-D-Glucose 6-phosphate. alpha-D-Glucose 6-phosphate <=> beta-D-Fructose 6-phosphate (R02740, EC 5.3.1.9). Catalysed by glucose-6-phosphate isomerase: ET475_10420, ET475_17235.
* 2-Deoxy-D-ribose 5-phosphate <=> D-Glyceraldehyde 3-phosphate. 2-Deoxy-D-ribose 5-phosphate <=> D-Glyceraldehyde 3-phosphate + Acetaldehyde (R01066, EC 4.1.2.4). Catalysed by deoxyribose-phosphate aldolase: deoC (ET475_12685).
* 2-Deoxy-D-ribose 5-phosphate <=> Deoxyribose. 2-Deoxy-D-ribose 5-phosphate + ADP <=> Deoxyribose + ATP (R02750, EC 2.7.1.15). Catalysed by ribokinase: ET475_09065.
* 3-Oxoacyl-[acyl-carrier protein] <=> (3R)-3-Hydroxyacyl-[acyl-carrier protein]. (3R)-3-Hydroxyacyl-[acyl-carrier protein] + NADP+ <=> 3-Oxoacyl-[acyl-carrier protein] + NADPH + H+ (R02767, EC 1.1.1.100). Catalysed by 3-oxoacyl-[acyl-carrier protein] reductase: ET475_04615, ET475_08870, ET475_17125.
* UDP-N-acetylmuramoyl-L-alanine <=> UDP-N-acetylmuramoyl-L-alanyl-D-glutamate. ATP + UDP-N-acetylmuramoyl-L-alanine + D-Glutamate <=> ADP + Orthophosphate + UDP-N-acetylmuramoyl-L-alanyl-D-glutamate (R02783, EC 6.3.2.9). Catalysed by UDP-N-acetylmuramoylalanine--D-glutamate ligase: ET475_17535.
* UDP-N-acetylmuramoyl-L-alanyl-gamma-D-glutamyl-L-lysine <=> UDPMurNAc(oyl-L-Ala-D-gamma-Glu-L-Lys-D-Ala-D-Ala). ATP + UDP-N-acetylmuramoyl-L-alanyl-gamma-D-glutamyl-L-lysine + D-Alanyl-D-alanine <=> ADP + Orthophosphate + UDPMurNAc(oyl-L-Ala-D-gamma-Glu-L-Lys-D-Ala-D-Ala) (R04573, EC 6.3.2.10). Catalysed by UDP-N-acetylmuramoyl-tripeptide--D-alanyl-D-alanine ligase: ET475_17545.
* UDPMurNAc(oyl-L-Ala-D-gamma-Glu-L-Lys-D-Ala-D-Ala) <=> MurAc(oyl-L-Ala-D-gamma-Glu-L-Lys-D-Ala-D-Ala)-diphospho-undecaprenol. UDPMurNAc(oyl-L-Ala-D-gamma-Glu-L-Lys-D-Ala-D-Ala) + di-trans,poly-cis-Undecaprenyl phosphate <=> UMP + MurAc(oyl-L-Ala-D-gamma-Glu-L-Lys-D-Ala-D-Ala)-diphospho-undecaprenol (R05629, EC 2.7.8.13). Catalysed by phospho-N-acetylmuramoyl-pentapeptide-transferase: ET475_17540.
* MurAc(oyl-L-Ala-D-gamma-Glu-L-Lys-D-Ala-D-Ala)-diphospho-undecaprenol <=> Undecaprenyl-diphospho-N-acetylmuramoyl-(N-acetylglucosamine)-L-alanyl-gamma-D-glutamyl-L-lysyl-D-alanyl-D-alanine. MurAc(oyl-L-Ala-D-gamma-Glu-L-Lys-D-Ala-D-Ala)-diphospho-undecaprenol + UDP-N-acetyl-alpha-D-glucosamine <=> Undecaprenyl-diphospho-N-acetylmuramoyl-(N-acetylglucosamine)-L-alanyl-gamma-D-glutamyl-L-lysyl-D-alanyl-D-alanine + UDP (R05662, EC 2.4.1.227). Catalysed by UDP-N-acetylglucosamine--N-acetylmuramyl-(pentapeptide) pyrophosphoryl-undecaprenol N-acetylglucosamine transferase: ET475_17525.
* XTP <=> Xanthosine 5'-phosphate. XTP + H2O <=> Xanthosine 5'-phosphate + Diphosphate (R02720, EC 3.6.1.66). Catalysed by XTP/dITP diphosphohydrolase: rdgB.
* Pantetheine <=> Pantetheine 4'-phosphate. ATP + Pantetheine <=> ADP + Pantetheine 4'-phosphate (R02971, EC 2.7.1.33). Catalysed by type I pantothenate kinase: ET475_02720.
* 3-Mercaptolactate <=> Mercaptopyruvate. 3-Mercaptolactate + NAD+ <=> Mercaptopyruvate + NADH + H+ (R03104, EC 1.1.1.27). Catalysed by L-lactate dehydrogenase: ET475_08535.
* UDP-N-acetylmuramoyl-L-alanine <=> UDP-N-acetylmuramate. ATP + UDP-N-acetylmuramate + L-Alanine <=> ADP + Orthophosphate + UDP-N-acetylmuramoyl-L-alanine (R03193, EC 6.3.2.8). Catalysed by UDP-N-acetylmuramate--alanine ligase: murC (ET475_17510).
* 4-Trimethylammoniobutanal <=> 4-Trimethylammoniobutanoate. 4-Trimethylammoniobutanal + NAD+ + H2O <=> 4-Trimethylammoniobutanoate + NADH + H+ (R03283, EC 1.2.1.3). Catalysed by aldehyde dehydrogenase (NAD+): ET475_12690.
* 2-Carboxy-2,5-dihydro-5-oxofuran-2-acetate <=> 3-Carboxy-cis,cis-muconate (R03307, EC 5.5.1.2). Catalysed by 3-carboxy-cis,cis-muconate cycloisomerase: ET475_04400.
* 3-Carboxy-cis,cis-muconate <=> 3,4-Dihydroxybenzoate. 3,4-Dihydroxybenzoate + Oxygen <=> 3-Carboxy-cis,cis-muconate (R01631, EC 1.13.11.3). Catalysed by protocatechuate 3,4-dioxygenase, alpha subunit: pcaG (ET475_04410); protocatechuate 3,4-dioxygenase, beta subunit: pcaH (ET475_04415).
* 2-Carboxy-2,5-dihydro-5-oxofuran-2-acetate <=> 2-Oxo-2,3-dihydrofuran-5-acetate. 2-Carboxy-2,5-dihydro-5-oxofuran-2-acetate <=> 2-Oxo-2,3-dihydrofuran-5-acetate + CO2 (R03470, EC 4.1.1.44). Catalysed by 4-carboxymuconolactone decarboxylase: pcaC (ET475_04390), ET475_04630.
* Carbamate <=> Carbamoyl phosphate. ATP + Carbamate <=> ADP + Carbamoyl phosphate (R01395, EC 6.3.5.5). Catalysed by carbamoyl-phosphate synthase large subunit: carB; carbamoyl-phosphate synthase small subunit: carA.
* D-Allose 6-phosphate <=> D-Allulose 6-phosphate (R09030, EC 5.3.1.6). Catalysed by ribose 5-phosphate isomerase B: ET475_09050, ET475_16785.
* L-Selenocysteine <=> L-Alanine + Hydrogen selenide. L-Selenocysteine + Reduced acceptor <=> Hydrogen selenide + L-Alanine + Acceptor (R03599, EC 4.4.1.16). Catalysed by cysteine desulfurase / selenocysteine lyase: sufS (ET475_07225).
* 2-Dehydro-3-deoxy-L-fuconate <=> L-Fuconate. L-Fuconate <=> 2-Dehydro-3-deoxy-L-fuconate + H2O (R03688, EC 4.2.1.68). Catalysed by L-fuconate dehydratase: ET475_00330.
* Aminoacetone <=> Methylglyoxal. Aminoacetone + H2O + Oxygen <=> Methylglyoxal + Ammonia + Hydrogen peroxide (R02529, EC 1.4.3.21). Catalysed by primary-amine oxidase: ET475_01910.
* Glutaminyl-tRNA <=> L-Glutamyl-tRNA(Gln). Glutaminyl-tRNA + L-Glutamate + Orthophosphate + ADP <=> L-Glutamyl-tRNA(Gln) + L-Glutamine + ATP + H2O (R03905, EC 6.3.5.7). Catalysed by aspartyl-tRNA(Asn)/glutamyl-tRNA(Gln) amidotransferase subunit A: gatA (ET475_16915); aspartyl-tRNA(Asn)/glutamyl-tRNA(Gln) amidotransferase subunit B: gatB (ET475_16910); aspartyl-tRNA(Asn)/glutamyl-tRNA(Gln) amidotransferase subunit C: gatC (ET475_16920).
* 3-Hydroxyisovaleryl-CoA <=> 3-Methylcrotonyl-CoA. 3-Hydroxyisovaleryl-CoA <=> 3-Methylcrotonyl-CoA + H2O (R04137, EC 4.2.1.17). Catalysed by enoyl-CoA hydratase: ET475_03550.
* Globoside <=> alpha-D-Galactosyl-(1->4)-beta-D-galactosyl-(1->4)-beta-D-glucosyl-(1<->1)-ceramide. alpha-D-Galactosyl-(1->4)-beta-D-galactosyl-(1->4)-beta-D-glucosyl-(1<->1)-ceramide + N-Acetyl-D-galactosamine <=> Globoside + H2O (R04184, EC 3.2.1.52). Catalysed by hexosaminidase: ET475_02245.
* (2S,3S)-3-Hydroxy-2-methylbutanoyl-CoA <=> 2-Methylacetoacetyl-CoA. (2S,3S)-3-Hydroxy-2-methylbutanoyl-CoA + NAD+ <=> 2-Methylacetoacetyl-CoA + NADH + H+ (R04203, EC 1.1.1.35). Catalysed by 3-hydroxyacyl-CoA dehydrogenase: ET475_06135.
* (2S,3S)-3-Hydroxy-2-methylbutanoyl-CoA <=> 2-Methylbut-2-enoyl-CoA. (2S,3S)-3-Hydroxy-2-methylbutanoyl-CoA <=> 2-Methylbut-2-enoyl-CoA + H2O (R04204, EC 4.2.1.17). Catalysed by enoyl-CoA hydratase: ET475_03550.
* 2-Methylbut-2-enoyl-CoA <=> (S)-2-Methylbutanoyl-CoA. (S)-2-Methylbutanoyl-CoA + Acceptor <=> 2-Methylbut-2-enoyl-CoA + Reduced acceptor (R03172, EC 1.3.8.5, 1.3.8.7). Catalysed by acyl-CoA dehydrogenase: ET475_05040, ET475_07670; short-chain 2-methylacyl-CoA dehydrogenase: ET475_17015.
* (1E)-4-Oxobut-1-ene-1,2,4-tricarboxylate <=> (1E,3E)-4-Hydroxybuta-1,3-diene-1,2,4-tricarboxylate (R07839, EC 5.3.2.8). Catalysed by 4-oxalomesaconate tautomerase: ET475_01800.
* 4-Carboxy-4-hydroxy-2-oxoadipate <=> (1E)-4-Oxobut-1-ene-1,2,4-tricarboxylate. 4-Carboxy-4-hydroxy-2-oxoadipate <=> (1E)-4-Oxobut-1-ene-1,2,4-tricarboxylate + H2O (R04478, EC 4.2.1.83). Catalysed by 4-oxalomesaconate hydratase: ET475_01810.
* N-Acetyl-D-galactosaminyl-(N-acetylneuraminyl)-D-galactosyl-D-glucosylceramide <=> GM3. N-Acetyl-D-galactosaminyl-(N-acetylneuraminyl)-D-galactosyl-D-glucosylceramide + H2O <=> GM3 + N-Acetyl-D-galactosamine (R04586, EC 3.2.1.52). Catalysed by hexosaminidase: ET475_02245.
* Phenylpropanoate <=> cis-3-(Carboxy-ethyl)-3,5-cyclo-hexadiene-1,2-diol. Phenylpropanoate + Oxygen + NADH + H+ <=> cis-3-(Carboxy-ethyl)-3,5-cyclo-hexadiene-1,2-diol + NAD+ (R06782, EC 1.14.12.19). Catalysed by 3-phenylpropionate/trans-cinnamate dioxygenase ferredoxin reductase component: ET475_01115; 3-phenylpropionate/trans-cinnamate dioxygenase ferredoxin component: ET475_17200.
* 5-Hydroxyindoleacetaldehyde <=> 5-Hydroxyindoleacetate. 5-Hydroxyindoleacetaldehyde + NAD+ + H2O <=> 5-Hydroxyindoleacetate + H+ + NADH (R04903, EC 1.2.1.3). Catalysed by aldehyde dehydrogenase (NAD+): ET475_12690.
* L-Selenocystathionine <=> Selenohomocysteine. L-Selenocystathionine + H2O <=> Selenohomocysteine + Ammonia + Pyruvate (R04941, EC 4.4.1.13). Catalysed by cysteine-S-conjugate beta-lyase: ET475_06045, ET475_17185.
* Selenohomocysteine <=> L-Selenomethionine. Selenohomocysteine + 5-Methyltetrahydropteroyltri-L-glutamate <=> L-Selenomethionine + Tetrahydropteroyltri-L-glutamate (R09365, EC 2.1.1.14). Catalysed by 5-methyltetrahydropteroyltriglutamate--homocysteine methyltransferase: ET475_04385, metE.
* L-Selenomethionine <=> Methaneselenol. L-Selenomethionine + H2O <=> Methaneselenol + Ammonia + 2-Oxobutanoate (R04770, EC 4.4.1.11). Catalysed by methionine-gamma-lyase: ET475_06020.
* L-Selenomethionine <=> Selenomethionyl-tRNA(Met). ATP + L-Selenomethionine + tRNA(Met) <=> AMP + Diphosphate + Selenomethionyl-tRNA(Met) (R04773, EC 6.1.1.10). Catalysed by methionyl-tRNA synthetase: ET475_00310.
* GA2 <=> Lactosylceramide. GA2 + H2O <=> Lactosylceramide + N-Acetyl-D-galactosamine (R03492, EC 3.2.1.52). Catalysed by hexosaminidase: ET475_02245.
* trans-3-Chloroacrylic acid <=> trans-3-Chloroallyl aldehyde. trans-3-Chloroallyl aldehyde + H2O <=> trans-3-Chloroacrylic acid + 2 H+ (R05237, EC 1.2.1.3). Catalysed by aldehyde dehydrogenase (NAD+): ET475_12690.
* trans-3-Chloroallyl aldehyde <=> trans-3-Chloro-2-propene-1-ol. trans-3-Chloro-2-propene-1-ol + NAD+ <=> trans-3-Chloroallyl aldehyde + NADH + H+ (R05233, EC 1.1.1.1). Catalysed by alcohol dehydrogenase: ET475_01990; alcohol dehydrogenase, propanol-preferring: ET475_09990, adhP.
* cis-3-Chloroacrylic acid <=> cis-3-Chloroallyl aldehyde. cis-3-Chloroallyl aldehyde + H2O <=> cis-3-Chloroacrylic acid + 2 H+ (R05238, EC 1.2.1.3). Catalysed by aldehyde dehydrogenase (NAD+): ET475_12690.
* cis-3-Chloroallyl aldehyde <=> cis-3-Chloro-2-propene-1-ol. cis-3-Chloro-2-propene-1-ol + NAD+ <=> cis-3-Chloroallyl aldehyde + NADH + H+ (R05234, EC 1.1.1.1). Catalysed by alcohol dehydrogenase: ET475_01990; alcohol dehydrogenase, propanol-preferring: ET475_09990, adhP.
* Chloroacetic acid <=> Chloroacetaldehyde. Chloroacetaldehyde + NAD+ + H2O <=> Chloroacetic acid + NADH + H+ (R05286, EC 1.2.1.3). Catalysed by aldehyde dehydrogenase (NAD+): ET475_12690.
* Adipate semialdehyde <=> Adipate. Adipate semialdehyde + NADP+ + H2O <=> Adipate + NADPH + H+ (R05099, EC 1.2.1.4). Catalysed by NADP-dependent aldehyde dehydrogenase: ET475_03200.
* cis-2-Chloro-4-carboxymethylenebut-2-en-1,4-olide <=> 2-Chloromaleylacetate. cis-2-Chloro-4-carboxymethylenebut-2-en-1,4-olide + H2O <=> 2-Chloromaleylacetate (R05511, EC 3.1.1.45). Catalysed by carboxymethylenebutenolidase: ET475_13115.
* 4-Chlorocatechol <=> 5-Chloro-2-hydroxymuconic semialdehyde. 4-Chlorocatechol + Oxygen <=> 5-Chloro-2-hydroxymuconic semialdehyde (R05406, EC 1.13.11.2). Catalysed by catechol 2,3-dioxygenase: ET475_04270; catechol 2,3-dioxygenase: ET475_06240.
* L-Allothreonine <=> Glycine. L-Allothreonine <=> Glycine + Acetaldehyde (R06171, EC 4.1.2.48). Catalysed by threonine aldolase: ET475_09385.
* (R)-Lipoate <=> Lipoyl-AMP. ATP + (R)-Lipoate <=> Diphosphate + Lipoyl-AMP (R07770, EC 6.3.1.20). Catalysed by lipoate---protein ligase: ET475_02970.
* 4-Fluoromuconolactone <=> 2-Maleylacetate. 4-Fluoromuconolactone + H2O <=> 2-Maleylacetate + Hydrofluoric acid (R08121, EC 3.1.1.45). Catalysed by carboxymethylenebutenolidase: ET475_13115.
* 1D-chiro-Inositol <=> 1-Keto-D-chiro-inositol. 1D-chiro-Inositol + NAD+ <=> 1-Keto-D-chiro-inositol + NADH + H+ (R09951, EC 1.1.1.369). Catalysed by myo-inositol 2-dehydrogenase / D-chiro-inositol 1-dehydrogenase: ET475_03740, iolG, ET475_06385.
* Linamarin <=> Acetone cyanohydrin. Linamarin + H2O <=> Acetone cyanohydrin + beta-D-Glucose (R10040, EC 3.2.1.21). Catalysed by beta-glucosidase: ET475_02940, ET475_07740, ET475_07745, ET475_09545, ET475_16315; beta-glucosidase: ET475_03380, ET475_04650, ET475_07365, ET475_09495, ET475_16220.
* (S)-2-Aminobutanoate <=> 2-Oxobutanoate. (S)-2-Aminobutanoate + 2-Oxoglutarate <=> 2-Oxobutanoate + L-Glutamate (R10991, EC 2.6.1.42). Catalysed by branched-chain amino acid aminotransferase: ET475_14665.
* (R)-Lipoate <=> Enzyme N6-(lipoyl)lysine. ATP + (R)-Lipoate + [Lipoyl-carrier protein]-L-lysine <=> Protein N6-(lipoyl)lysine + AMP + Diphosphate (R11143, EC 6.3.1.20). Catalysed by lipoate---protein ligase: ET475_02970.
* (R)-Lipoate <=> Lipoylprotein. ATP + (R)-Lipoate + Glycine cleavage system H <=> Lipoylprotein + AMP + Diphosphate (R12433, EC 6.3.1.20). Catalysed by lipoate---protein ligase: ET475_02970.
* Dihydrolipoate <=> Dihydrolipoyl-AMP. ATP + Dihydrolipoate <=> Dihydrolipoyl-AMP + Diphosphate (R12434). Catalysed by lipoate---protein ligase: ET475_02970.
* Daidzin <=> Daidzein. Daidzin + H2O <=> Daidzein + beta-D-Glucose (R13051, EC 3.2.1.21). Catalysed by beta-glucosidase: ET475_02940, ET475_07740, ET475_07745, ET475_09545, ET475_16315; beta-glucosidase: ET475_03380, ET475_04650, ET475_07365, ET475_09495, ET475_16220.
* Acyl-[acyl-carrier protein] + Malonyl-[acyl-carrier protein] <=> 3-Oxoacyl-[acyl-carrier protein] + CO2 + Acyl-carrier protein (R02768, EC 2.3.1.179). Catalysed by 3-oxoacyl-[acyl-carrier-protein] synthase II: ET475_06070, ET475_16040.

Other genes on the map
* atpB (ET475_00980): ATP synthase F0 subunit [K02108]
* ET475_00970: F0F1 ATP synthase subunit [K02109]
* atpE (ET475_00975): ATP synthase F0 subunit [K02110]
* ET475_00960: F0F1 ATP synthase subunit alpha [K02111; EC 7.1.2.2, 7.2.2.1]
* atpD (ET475_00950): F0F1 ATP synthase subunit beta [K02112; EC 7.1.2.2, 7.2.2.1]
* ET475_00965: F0F1 ATP synthase subunit delta [K02113]
* ET475_00945: F0F1 ATP synthase subunit epsilon [K02114]
* ET475_00955: F0F1 ATP synthase subunit gamma [K02115]
* ctaD (ET475_08865): cytochrome c oxidase subunit I [K02274; EC 7.1.1.9]
* ctaD (ET475_17415): cytochrome c oxidase subunit I [K02274; EC 7.1.1.9]
* coxB (ET475_17420): cytochrome c oxidase subunit II [K02275; EC 7.1.1.9]
* ET475_17390: heme-copper oxidase subunit III [K02276; EC 7.1.1.9]
* ET475_02285: glucosamine-6-phosphate deaminase [K02564; EC 3.5.99.6]
* ET475_17550: penicillin-binding protein 2 [K03587; EC 3.4.16.4]
* ET475_13550: NAD(P)/FAD-dependent oxidoreductase [K03885; EC 1.6.5.9]
* ET475_15770: oxidoreductase [K03885; EC 1.6.5.9]
* ET475_17395: c-type cytochrome [K03889; EC 7.1.1.8]
* ET475_17400: ubiquinol-cytochrome [K03890; EC 7.1.1.8]
* ET475_17405: ubiquinol-cytochrome c reductase cytochrome b subunit [K03891; EC 7.1.1.8]
* ET475_06805: penicillin-binding protein 2 [K05364]
* ET475_03870: D-alanyl-D-alanine carboxypeptidase [K07258; EC 3.4.16.4]
* ET475_07665: D-alanyl-D-alanine carboxypeptidase family protein [K07260; EC 3.4.17.14]
* ET475_16995: hypothetical protein [K14340; EC 2.4.1.-]
* ET475_01815: aminomethyl transferase family protein [K15066; EC 2.1.1.341]
* ET475_04585: aminomethyl transferase family protein [K15066; EC 2.1.1.341]
* ET475_17410: cytochrome c oxidase subunit 4 [K27109; EC 7.1.1.9]

Name of this pathway: Metabolic pathways - Microbacterium protaetiae
KEGG pathway mprt01100

Modules complete in this genome
* Valine/isoleucine biosynthesis, pyruvate => valine / 2-oxobutanoate => isoleucine (M00019)
* Serine biosynthesis, glycerate-3P => serine (M00020)
* Cysteine biosynthesis, serine => cysteine (M00021)
* C10-C20 isoprenoid biosynthesis, bacteria (M00364)
* C10-C20 isoprenoid biosynthesis, archaea (M00365)
* Histidine biosynthesis, PRPP => histidine (M00026)
* Ornithine biosynthesis, glutamate => ornithine (M00028)
* De novo purine biosynthesis, PRPP + glutamine => IMP (M00048)
* Adenine ribonucleotide biosynthesis, IMP => ADP,ATP (M00049)
* Guanine ribonucleotide biosynthesis, IMP => GDP,GTP (M00050)
* Pyrimidine ribonucleotide biosynthesis, UMP => UDP/UTP,CDP/CTP (M00052)
* Deoxyribonucleotide biosynthesis, ADP/GDP/CDP/UDP => dATP/dGTP/dCTP/dUTP (M00053)
* beta-Oxidation, acyl-CoA synthesis (M00086)
* Glucuronate degradation, glucuronate => pyruvate + glyceraldehyde-3P (M00061)
* C1-unit interconversion, prokaryotes (M00140)
* Succinate dehydrogenase, prokaryotes (M00149)
* Citrate cycle, first carbon oxidation, oxaloacetate => 2-oxoglutarate (M00010)
* Citrate cycle, second carbon oxidation, 2-oxoglutarate => oxaloacetate (M00011)
* Glyoxylate cycle (M00012)
* Glycolysis, core module involving three-carbon compounds (M00002)
* Gluconeogenesis, oxaloacetate => fructose-6P (M00003)
* Pentose phosphate pathway (Pentose phosphate cycle) (M00004)
* PRPP biosynthesis, ribose-5P => PRPP (M00005)
* Pentose phosphate pathway, oxidative phase, glucose-6P => ribulose-5P (M00006)
* Glycolysis (Embden-Meyerhof pathway), glucose => pyruvate (M00001)
* NAD biosynthesis, aspartate => quinolinate => NAD (M00115)
* Pentose phosphate pathway, non-oxidative phase, fructose-6P => ribose-5P (M00007)
* Citrate cycle (TCA cycle, Krebs cycle) (M00009)
* Proline biosynthesis, glutamate => proline (M00015)
* Lysine biosynthesis, succinyl-DAP pathway, aspartate => lysine (M00016)
* Threonine biosynthesis, aspartate => homoserine => threonine (M00018)
* Coenzyme A biosynthesis, pantothenate => CoA (M00120)
* C5 isoprenoid biosynthesis, mevalonate pathway (M00095)
* Cytochrome bc1 complex respiratory unit (M00151)
* Cytochrome c oxidase, prokaryotes (M00155)
* UDP-Glc biosynthesis, Glc => UDP-Glc (M00549)
* Glycine cleavage system (M00621)
* Galactose degradation, Leloir pathway, galactose => alpha-D-glucose-1P (M00632)
* UDP-Gal biosynthesis, Gal => UDP-Gal (M00554)
* Dissimilatory nitrate reduction, nitrate => ammonia (M00530)
* Isoleucine biosynthesis, threonine => 2-oxobutanoate => isoleucine (M00570)
* F-type ATPase, prokaryotes and chloroplasts (M00157)
* Phosphate acetyltransferase-acetate kinase pathway, acetyl-CoA => acetate (M00579)
* Leucine biosynthesis, 2-oxoisovalerate => 2-oxoisocaproate (M00432)
* Pyruvate oxidation, pyruvate => acetyl-CoA (M00307)
* beta-Oxidation (M00087)
* Arginine biosynthesis, ornithine => arginine (M00844)
* Siroheme biosynthesis, glutamyl-tRNA => siroheme (M00846)
* dTDP-L-Rha biosynthesis, Glc-1P => dTDP-L-Rha (M00793)
* Glycogen biosynthesis, glucose-1P => glycogen/starch (M00854)
* Lipoic acid biosynthesis, plants and bacteria, octanoyl-ACP => dihydrolipoyl-E2/H (M00881)
* Pyrimidine deoxyribonucleotide biosynthesis, UDP => dTTP (M00938)
* Proline degradation, proline => glutamate (M00970)
* UDP-GlcNAc biosynthesis, prokaryotes, Fru-6P => UDP-GlcNAc (M00909)
* Pyridoxal phosphate biosynthesis, R5P + glyceraldehyde-3P + glutamine => pyridoxal-P (M00916)
* Thiamine salvage pathway, HMP/HET => TMP (M00899)
* UDP-MurNAc biosynthesis, Fru-6P => UDP-MurNAc (M00995)
* Ornithine-ammonia cycle (M00978)
* Methylcitrate cycle (M00982)
* GDP-Man biosynthesis, Fru-6P => GDP-Man (M01000)

Related pathways
* Glycolysis / Gluconeogenesis; Citrate cycle (TCA cycle); Pentose phosphate pathway; Pentose and glucuronate interconversions; Fructose and mannose metabolism; Galactose metabolism; Ascorbate and aldarate metabolism; Fatty acid biosynthesis; Fatty acid degradation; Mycolic acid biosynthesis; Ubiquinone and other terpenoid-quinone biosynthesis; Oxidative phosphorylation; Arginine biosynthesis; Purine metabolism; Pyrimidine metabolism; Alanine, aspartate and glutamate metabolism; Glycine, serine and threonine metabolism; Monobactam biosynthesis; Cysteine and methionine metabolism; Valine, leucine and isoleucine degradation; Valine, leucine and isoleucine biosynthesis; Lysine biosynthesis; Lysine degradation; Penicillin and cephalosporin biosynthesis; Arginine and proline metabolism; Carbapenem biosynthesis; Histidine metabolism; Tyrosine metabolism; Phenylalanine metabolism; Chlorocyclohexane and chlorobenzene degradation; Benzoate degradation; Fluorobenzoate degradation; Tryptophan metabolism; Phenylalanine, tyrosine and tryptophan biosynthesis; Novobiocin biosynthesis; Phenazine biosynthesis; beta-Alanine metabolism; Taurine and hypotaurine metabolism; Selenocompound metabolism; Cyanoamino acid metabolism; D-Amino acid metabolism; Glutathione metabolism; Starch and sucrose metabolism; Other glycan degradation; Other types of O-glycan biosynthesis; Mannose type O-glycan biosynthesis; Amino sugar and nucleotide sugar metabolism; Streptomycin biosynthesis; Polyketide sugar unit biosynthesis; Acarbose and validamycin biosynthesis; Biosynthesis of various nucleotide sugars; O-Antigen repeat unit biosynthesis; Exopolysaccharide biosynthesis; Peptidoglycan biosynthesis; Teichoic acid biosynthesis; Glycerolipid metabolism; Inositol phosphate metabolism; Glycerophospholipid metabolism; alpha-Linolenic acid metabolism; Sphingolipid metabolism; Pyruvate metabolism; Xylene degradation; Toluene degradation; Chloroalkane and chloroalkene degradation; Naphthalene degradation; Aminobenzoate degradation; Glyoxylate and dicarboxylate metabolism; Nitrotoluene degradation; Propanoate metabolism; Styrene degradation; Butanoate metabolism; C5-Branched dibasic acid metabolism; One carbon pool by folate; Methane metabolism; Carbon fixation by Calvin cycle; Other carbon fixation pathways; Thiamine metabolism; Riboflavin metabolism; Vitamin B6 metabolism; Nicotinate and nicotinamide metabolism; Pantothenate and CoA biosynthesis; Biotin metabolism; Lipoic acid metabolism; Folate biosynthesis; Porphyrin metabolism; Terpenoid backbone biosynthesis; Pinene, camphor and geraniol degradation; Nitrogen metabolism; Sulfur metabolism; Caprolactam degradation; Degradation of flavonoids; Steroid degradation; Biosynthesis of various plant secondary metabolites; Biosynthesis of unsaturated fatty acids; Biosynthesis of enediyne antibiotics
